EMBL GEMs Lactobacillus gastricus DSM 16045, a genome-scale metabolic model of Lactobacillus gastricus DSM 16045: subsystems with one or two reactions
The model file names no subsystems; reactions are grouped by the subsystem or pathway that their identifiers have in BiGG, VMH, KEGG or MetaCyc, so a group may be only a fragment of its pathway.

- (R)-3-Hydroxyhexanoyl-[acyl-carrier protein] + CoA <=> Acyl carrier protein + (R)-Hydroxyhexanoyl-CoA in the cytosol. 3 Hydroxyacyl ACPCoA Transacylase, no gene assigned.
- 3-Oxohexanoyl-CoA + H+ + NADPH <=> NADP+ + (R)-Hydroxyhexanoyl-CoA in the cytosol. 3R  3 Hydroxyacyl CoANADP oxidoreductase (EC 1.1.1.36), encoded by WP_056937636.1.
Subsystem: PHAs Metabolism

- CoA + 3-Oxoadipyl-CoA => Acetyl-CoA + Succinyl-CoA in the cytosol. 3-oxoadipyl-CoA thiolase (EC 2.3.1.174), encoded by WP_056937980.1.
Subsystem: Benzoate degradation

- Acetyl phosphate + H2O => Acetate + H+ + Phosphate in the cytosol. Acylphosphatase (2) (EC 3.6.1.7), encoded by WP_056937165.1.
Subsystem: Pyruvate Met

- DAMP + DATP <=> 2 DADP in the cytosol. Adenylate kinase (d form), encoded by WP_056937349.1.
Subsystem: Nucleotides

- 5-amino-1-(5-phospho-D-ribosyl)imidazole + ATP + CO2 + H2O => 5-amino-1-(5-phospho-D-ribosyl)imidazole-4-carboxylate + ADP + 2 H+ + Phosphate in the cytosol. Phosphoribosylaminoimidazole carboxylase  ATP dependent, encoded by WP_007122414.1 and WP_056937401.1.
Subsystem: Purine metabolism (De novo)

- D-Glyceraldehyde + H+ + NADPH => Glycerol + NADP+ in the cytosol. Alcohol dehydrogenase  glycerol  NADP (EC 1.1.1.72), encoded by WP_056936737.1.
- ATP + Dihydroxyacetone => ADP + Dihydroxyacetone phosphate + H+ in the cytosol. Dihydroxyacetone kinase (EC 2.7.1.29), encoded by WP_056937472.1.
Subsystem: Glycerolipid metabolism

- O2 + Catechol => 2-Hydroxymuconate semialdehyde in the cytosol. Catechol 2 3 dioxygenase (EC 1.13.11.2), no gene assigned.
- H2O + 2-Hydroxymuconate semialdehyde => Formate + 2 H+ + 2-Oxopent-4-enoate in the cytosol. 2 hydroxymuconic semi aldehyde (EC 3.7.1.9), encoded by WP_056937036.1.
Subsystem: Aromatic Compounds Degradation, Toluene Pathway

- H2O + Choline sulfate => Choline + H+ + Sulfate in the cytosol. CHOLINE-SULFATASE-RXN (EC 3.1.6.6), encoded by WP_056936704.1.
Subsystem: Alternate Carbon and Nitrogen source, Amines and Polyamines Metabolism

- H+ [extracellular space] + Chorismate [extracellular space] <=> Chorismate [cytosol] + H+ [cytosol]. Chorismate transport inout via proton symport, no gene assigned.
- H+ [extracellular space] + D-Sorbitol [extracellular space] => H+ [cytosol] + D-Sorbitol [cytosol]. D sorbitol transport in via proton symport, no gene assigned.
Subsystem: Secondary transporters

- Dihydroneopterin => Glycolaldehyde + 2 Amino 4 hydroxy 6 hydroxymethyl 7 8 dihydropteridine in the cytosol. Dihydroneopterin aldolase, no gene assigned.
- 4-Aminobenzoate + 2 Amino 4 hydroxy 6 hydroxymethyl 7 8 dihydropteridine => Dihydropteroate + H2O in the cytosol. Dihydropteroate synthase, no gene assigned.
Subsystem: Folate biosynthesis

- CoA + 2 H2O + 1,2-Dihydroxy-1,2-dihydrophenylacetyl-CoA => (3S)-3-Hydroxyadipyl-CoA + Acetyl-CoA + H+ + H2 in the cytosol. 1,2-Dihydroxy-1,2-dihydrophenylacetyl-CoA Hydratase/Isomerase/Ketothiolase complex, no gene assigned.
Subsystem: Phenylacetyl-CoA pathway

- GTP + 3 H2O => Formate + 2 H+ + Diphosphate + 2 5 Diamino 6 hydroxy 4 5 phosphoribosylamino pyrimidine in the cytosol. GTP cyclohydrolase II, encoded by WP_056937377.1 or WP_082601388.1.
- H+ + H2O + 2 5 Diamino 6 hydroxy 4 5 phosphoribosylamino pyrimidine => 5-Amino-6-(5'-phosphoribosylamino)uracil + Ammonium in the cytosol. Diaminohydroxyphosphoribosylaminopyrimidine deaminase, encoded by WP_056937375.1.
Subsystem: Riboflavin metabolism

- ATP + CoA + Tetradecanoate (n-C14:0) => AMP + Diphosphate + Tetradecanoyl-CoA (n-C14:0CoA) in the cytosol. Fatty acid  CoA ligase  tetradecanoate, encoded by WP_056937169.1.
Subsystem: Fatty Acid Degradation

- ATP + CoA + Hexadecanoate (n-C16:0) => AMP + Palmitoyl-CoA (n-C16:0CoA) + Diphosphate in the cytosol. Fatty acid  CoA ligase  hexadecanoate (EC 6.2.1.3), encoded by WP_056937169.1.
- ATP + CoA + Hexadecenoate (n-C16:1) => AMP + Hexadecenoyl-CoA (n-C16:1CoA) + Diphosphate in the cytosol. Fatty acid  CoA ligase  hexadecenoate, encoded by WP_056937169.1.
Subsystem: Fatty acid activation

- O2 + Butanesulfonate + Flavin mononucleotide reduced => Butanal + FMN + H+ + H2O + Sulfite in the cytosol. FMN dependent monooxygenase  butanesulfonate, no gene assigned.
Subsystem: Phosphate and sulfur

- Alpha-D-Galactose 1-phosphate + H+ + UTP <=> Diphosphate + UDPgalactose in the cytosol. Galactose 1 phosphate uridylyltransferase (EC 2.7.7.64), encoded by WP_056937823.1.
- H2O + Raffinose => D-Galactose + Sucrose in the cytosol. Raffinose galactohydrolase (EC 3.2.1.22), encoded by WP_056937821.1.
Subsystem: Galactose metabolism

- Glycine + H+ + Lipoylprotein => CO2 + S Aminomethyldihydrolipoylprotein in the cytosol. Glycine-cleavage complex (EC 1.4.4.2), no gene assigned.
Subsystem: Glycine, serine and threonine metabolism

- 5,6,7,8-Tetrahydrofolate + S Aminomethyldihydrolipoylprotein => 5,10-Methylenetetrahydrofolate + Ammonium + Dihydrolipolprotein in the cytosol. Glycine cleavage complex (EC 2.1.2.10), no gene assigned.
Subsystem: One carbon pool by folate

- ATP + (R)-Glycerate => 3-Phospho-D-glycerate + ADP + H+ in the cytosol. Glycerate kinase (EC 2.7.1.31), encoded by WP_056937607.1.
Subsystem: Glyoxylate Metabolism

- Glycolate + O2 => Glyoxylate + Hydrogen peroxide in the cytosol. Glycolate oxidase (EC 1.1.3.15), no gene assigned.
Subsystem: Glyoxylate and dicarboxylate metabolism

- H2O + Maltose => 2 D-Glucose in the cytosol. Alpha glucosidase (EC 3.2.1.20), encoded by WP_056936940.1.
- Maltose + Phosphate => D-Glucose + Beta D Glucose 1 phosphate in the cytosol. Maltose phosphorylase (EC 2.4.1.8), encoded by WP_056936633.1.
Subsystem: Starch and sucrose metabolism

- H+ + 5,10-Methylenetetrahydrofolate + 2 NADH + Ferredoxin (oxidized form 4:2) <=> 5-Methyltetrahydrofolate + 2 NAD+ + Ferredoxin (reduced form 4:2) in the cytosol. 5,10-methylenetetrahydrofolate reductase (Ferredoxin) Electron bifurcating, no gene assigned.
Subsystem: Wood Ljungadhl Pathway

- H+ + Nicotinate + 5-Phospho-alpha-D-ribose 1-diphosphate => Nicotinate D-ribonucleotide + Diphosphate in the cytosol. NAPRTase (EC 2.4.2.11), encoded by WP_056937723.1.
Subsystem: Nicotinate and nicotinamide metabolism

- NADH + 2 Nitric oxide + 2 O2 => H+ + NAD+ + 2 Nitrate in the cytosol. Nitric oxide dioxygenase (EC 1.14.12.17), no gene assigned.
- 3 Ubiquinol-8 [cytosol] + 2 H+ [periplasm] + Nitrite [periplasm] => 3 Ubiquinone-8 [cytosol] + 2 H2O [periplasm] + Ammonium [periplasm]. Nitrite Reductase (Ubiquinole-8, periplasm), no gene assigned.
Subsystem: Nitrogen metabolism

- ATP + H2O => ADP + H+ + Phosphate in the cytosol. Nucleoside-triphosphatase (ATP) (EC 3.6.4.9), encoded by WP_056937680.1 or WP_056937881.1 or WP_056937929.1.
- ATP + H2O => ADP + H+ + Phosphate in the cytosol. ATP maintenance requirement (EC 3.6.1.15, 3.6.1.3, 3.6.1.5), spontaneous (no gene).
Subsystem: Biomass and maintenance functions

- Glyceraldehyde 3-phosphate + L-Glutamine + Alpha-D-Ribose 5-phosphate => L-Glutamate + H+ + 3 H2O + Phosphate + Pyridoxal 5'-phosphate in the cytosol. Pyridoxal-5-phosphate synthase, no gene assigned.
- N2-Acetyl-L-ornithine + L-Glutamate <=> N-Acetyl-L-glutamate + Ornithine in the cytosol. Ornithine transacetylase (EC 2.3.1.35), encoded by WP_056936874.1 or WP_056937638.1.
Subsystem: Amino Acid Metabolism

- ATP + Bicarbonate + Pyruvate => ADP + H+ + Oxaloacetate + Phosphate in the cytosol. Pyruvate carboxylase (EC 6.4.1.1), encoded by WP_056937536.1.
- NAD+ + Dihydrolipoamide => H+ + NADH + Lipoamide in the cytosol. Pyruvate dehydrogenase (dihydrolipoamide dehydrogenase) reversible (EC 1.8.1.4), encoded by WP_056937260.1 or WP_056937288.1 or WP_056938040.1.
Subsystem: TCA cycle

- H+ + Pyruvate + Lipoamide => CO2 + S-Acetyldihydrolipoamide in the cytosol. Pyruvate dehydrogenase (lipoamide) (EC 1.2.4.1), encoded by WP_056938040.1.
- CoA + S-Acetyldihydrolipoamide <=> Acetyl-CoA + Dihydrolipoamide in the cytosol. Pyruvate dehydrogenase (dihydrolipoamide) reversible (EC 2.3.1.12), no gene assigned.
Subsystem: Gluconeogenesis

- H2 + O2 + Phenylacetyl-CoA => 1,2-Dihydroxy-1,2-dihydrophenylacetyl-CoA in the cytosol. Phenylacetyl-CoA oxygenase/reductase, no gene assigned.
Subsystem: Phenylalanine metabolism

- ATP + Diphosphate => ADP + Inorganic triphosphate in the cytosol. Polyphosphate kinase, encoded by WP_056936795.1 or WP_056937965.1.
- ATP + Phosphate => ADP + Diphosphate in the cytosol. Polyphosphate kinase, encoded by WP_056937965.1.
Subsystem: Respiration

- H2O + Raffinose => D-Fructose + Melibiose in the cytosol. Raffinose hydrolyzing enzyme (EC 3.2.1.26), encoded by WP_056937733.1 or WP_056937756.1.
Subsystem: Raffinose Metabolism

- H2O + Raffinose => D-Fructose + Melibiose in the periplasm. Raffinose hydrolase (EC 3.2.1.26), encoded by WP_056937733.1.
Subsystem: Alternate Carbon source

- H+ [extracellular space] + Ribitol [extracellular space] => H+ [cytosol] + Ribitol [cytosol]. Ribitol transport in via proton symporter, no gene assigned.
- NAD+ + Ribitol <=> H+ + NADH + D-Ribulose in the cytosol. Ribitol dehydrogenase (EC 1.1.1.56), encoded by WP_056937531.1.
Subsystem: Pentose and glucuronate interconversions

- NAD+ + D-Sorbitol => D-Fructose + H+ + NADH in the cytosol. D sorbitol dehydrogenase  D fructose producing (EC 1.1.1.15), encoded by WP_040468493.1.
Subsystem: Fructose and mannose metabolism

- H2O + Sucrose 6-phosphate => Phosphate + Sucrose in the cytosol. Sucrose-phosphate phosphatase (EC 3.1.3.24), encoded by WP_056936583.1.
Subsystem: Glycogen and sucrose metabolism

- Succinate [cytosol] + Fumarate [extracellular space] <=> Fumarate [cytosol] + Succinate [extracellular space]. Succinate:fumarate antiporter, no gene assigned.
Subsystem: FUM transport

- 8 H+ + Sulfite + 3 Ferredoxin (reduced form 4:2) => 3 H2O + Hydrogen sulfide + 3 Ferredoxin (oxidized form 4:2) in the cytosol. Sulfite reductase (ferredoxin dependent), no gene assigned.
Subsystem: Sulfur metabolism

- DUMP + Reduced FMN + 5,10-Methylenetetrahydrofolate => DTMP + FMN + 5,6,7,8-Tetrahydrofolate in the cytosol. TMDSf (EC 2.1.1.45), no gene assigned.
Subsystem: Nucleotide interconversion

- H2O + Thiamin => 4-Amino-5-hydroxymethyl-2-methylpyrimidine + 4-Methyl-5-(2-hydroxyethyl)-thiazole + H+ in the cytosol. Thiaminase (EC 3.5.99.2), encoded by WP_056937556.1.
Subsystem: Thiamine metabolism

- 2-Oxoglutarate + L-Tryptophan <=> L-Glutamate + Indolepyruvate in the cytosol. Tryptophan transaminase (EC 2.6.1.27), encoded by WP_056936893.1 or WP_082601355.1.
Subsystem: Tryptophan metabolism

- H2O + UDP-N-acetyl-D-glucosamine => N-Acetyl-D-mannosamine + H+ + UDP in the cytosol. UDP-N-acetyl-D-glucosamine 2-epimerase (Hydrolysis) (EC 5.1.3.7), encoded by WP_056937050.1.
Subsystem: Aminosugar metabolism